One subsystem of Muricomes_sp000509105_MODEL (pavan-kumar-s/community_modelling), a genome-scale metabolic model of an organism or community that the file does not name: 11 reactions and 30 genes.
The model file names no subsystems; reactions are grouped by the subsystem or pathway that their identifiers have in BiGG, VMH, KEGG or MetaCyc, so a group may be only a fragment of its pathway.

- Oxaloacetate + H+ -> CO2 + Pyruvate in the cytosol. oxaloacetate carboxy-lyase (pyruvate-forming) (EC 4.1.1.3, 1.1.1.40, 4.1.1.112, 1.1.1.38), encoded by Muricomes_sp000509105.CDS.2302 or Muricomes_sp000509105.CDS.2301.
- NAD + D-Lactate <-> NADH + Pyruvate + H+ in the cytosol. (R)-Lactate:NAD+ oxidoreductase (EC 1.1.1.28), encoded by Muricomes_sp000509105.CDS.4563.
- ATP + Phosphate + Pyruvate -> PPi + AMP + Phosphoenolpyruvate + 2 H+ in the cytosol. ATP:pyruvate,phosphate phosphotransferase (EC 2.7.9.1), encoded by Muricomes_sp000509105.CDS.4794.
- CoA + Pyruvate -> Acetyl-CoA + Formate in the cytosol. Acetyl-CoA:formate C-acetyltransferase (EC 2.3.1.54), encoded by Muricomes_sp000509105.CDS.4233 and Muricomes_sp000509105.CDS.2391 and Muricomes_sp000509105.CDS.3760 and Muricomes_sp000509105.CDS.1616 and Muricomes_sp000509105.CDS.1250 and Muricomes_sp000509105.CDS.2172 and Muricomes_sp000509105.CDS.740 and Muricomes_sp000509105.CDS.3487 and Muricomes_sp000509105.CDS.2538 and Muricomes_sp000509105.CDS.3956 and Muricomes_sp000509105.CDS.1740 and Muricomes_sp000509105.CDS.219 and Muricomes_sp000509105.CDS.97 and Muricomes_sp000509105.CDS.2173 and Muricomes_sp000509105.CDS.493 and Muricomes_sp000509105.CDS.2072 and Muricomes_sp000509105.CDS.4489 and Muricomes_sp000509105.CDS.1935.
- 2 Cytochrome c3+ + L-Lactate <-> Pyruvate + 2 H+ + 2 Cytochrome c2+ in the cytosol. (S)-Lactate:ferricytochrome-c 2-oxidoreductase (EC 1.1.2.3), encoded by Muricomes_sp000509105.CDS.2075.
- NADP + L-Malate -> NADPH + CO2 + Pyruvate in the cytosol. (S)-Malate:NADP+ oxidoreductase(oxaloacetate-decarboxylating) (EC 1.1.1.40), encoded by Muricomes_sp000509105.CDS.1973 and Muricomes_sp000509105.CDS.2887.
- NAD + Dihydrolipoamide <-> NADH + H+ + Lipoamide in the cytosol. Dihydrolipoamide:NAD+ oxidoreductase (EC 1.8.1.4), encoded by Muricomes_sp000509105.CDS.4380.
- H2O + (R)-S-Lactoylglutathione -> GSH + H+ + D-Lactate in the cytosol. (R)-S-Lactoylglutathione hydrolase (EC 3.1.2.6), encoded by Muricomes_sp000509105.CDS.1455.
- (R)-S-Lactoylglutathione <-> GSH + 2-Oxopropanal in the cytosol. (R)-S-Lactoylglutathione methylglyoxal-lyase (isomerizing) (EC 4.4.1.5), encoded by Muricomes_sp000509105.CDS.3929.
- NAD + D-Lactaldehyde <-> NADH + H+ + 2-Oxopropanal in the cytosol. (R)-Lactaldehyde:NAD+ oxidoreductase (EC 1.1.1.21, 1.1.1.78, 1.1.1.79), encoded by Muricomes_sp000509105.CDS.2535 or Muricomes_sp000509105.CDS.2535.
- H2O + Acetylphosphate -> Phosphate + Acetate + H+ in the cytosol. Acetyl phosphate phosphohydrolase (EC 3.6.1.7), encoded by Muricomes_sp000509105.CDS.216.

Genes: Muricomes_sp000509105.CDS.2302, Muricomes_sp000509105.CDS.2301, Muricomes_sp000509105.CDS.4563, Muricomes_sp000509105.CDS.4794, Muricomes_sp000509105.CDS.1973, Muricomes_sp000509105.CDS.2887, Muricomes_sp000509105.CDS.4380, Muricomes_sp000509105.CDS.1455, Muricomes_sp000509105.CDS.4233, Muricomes_sp000509105.CDS.2391, Muricomes_sp000509105.CDS.3760, Muricomes_sp000509105.CDS.1616, Muricomes_sp000509105.CDS.1250, Muricomes_sp000509105.CDS.2172, Muricomes_sp000509105.CDS.740, Muricomes_sp000509105.CDS.3487, Muricomes_sp000509105.CDS.2538, Muricomes_sp000509105.CDS.3956, Muricomes_sp000509105.CDS.1740, Muricomes_sp000509105.CDS.219, Muricomes_sp000509105.CDS.97, Muricomes_sp000509105.CDS.2173, Muricomes_sp000509105.CDS.493, Muricomes_sp000509105.CDS.2072, Muricomes_sp000509105.CDS.4489, Muricomes_sp000509105.CDS.1935, Muricomes_sp000509105.CDS.3929, Muricomes_sp000509105.CDS.2075, Muricomes_sp000509105.CDS.2535, Muricomes_sp000509105.CDS.216

Subsystem: Pyruvate metabolism